One subsystem of iCBI665 (EarthToMooney/scRBA), a genome-scale metabolic model of an organism or community that the file does not name: 3 reactions and 4 genes.
The model file names no subsystems; reactions are grouped by the subsystem or pathway that their identifiers have in BiGG, VMH, KEGG or MetaCyc, so a group may be only a fragment of its pathway.

1. Isocitrate:NADP+ oxidoreductase (decarboxylating), EC 1.1.1.42
   NADP + Isocitrate -> H plus + NADPH + Oxalosuccinate  (cytosol_0)
   Genes: CLO1313_RS09840_CDS_1 [CLO1313_RS09840]
   Rhea 25588, 25589, 25590, 25591; KEGG R01899; MetaNetX MNXR35657

2. oxalosuccinate carboxy-lyase (2-oxoglutarate-forming), EC 1.1.1.42
   H plus + Oxalosuccinate -> CO2 + 2 Oxoglutarate  (cytosol_0)
   Genes: CLO1313_RS09840_CDS_1 [CLO1313_RS09840]
   KEGG R00268

3. 2-oxoglutarate:ferredoxin oxidoreductase (decarboxylating), EC 1.2.7.3
   2 Oxidizedferredoxin + 2 Oxoglutarate + CoA -> H plus + CO2 + 2 Reducedferredoxin + Succinyl CoA  (cytosol_0)
   Genes: CLO1313_RS06865_CDS_1 [CLO1313_RS06865] or CLO1313_RS06855_CDS_1 [CLO1313_RS06855] or CLO1313_RS06870_CDS_1 [CLO1313_RS06870]
   KEGG R01197; MetaNetX MNXR3972

Subsystem: Citrate cycle (TCA cycle)